Triacylglycerol synthesis in Homo sapiens
Subsystem of Th1_Cell_SpecificModel (HelikarLab/COMO), a genome-scale metabolic model of Homo sapiens. It holds 4 reactions and 13 genes.

reaction | equation | compartment | EC | gene rule | PMID
GPAM_hs: Glycerol-3-Phosphate Acyltransferase | R Total Coenzyme A + Glycerol 3-Phosphate → Lysophosphatidic Acid + CoA + 2 H+ | cytoplasm | 2.3.1.15 | GPAM or MBOAT2 | -
AGPAT1: 1-Acylglycerol-3-Phosphate O-Acyltransferase 1 | R Total 2 Coenzyme A + Lysophosphatidic Acid + 2 H+ → CoA + Phosphatidate | cytoplasm | 2.3.1.51 | AGPAT2 or GPAT4 or AGPAT4 or AGPAT3 or AGPAT5 or AGPAT1 or MBOAT2 | -
PPAP: Phosphatidic Acid Phosphatase | H2O + Phosphatidate → Diglyceride + Orthophosphate | cytoplasm | 3.1.3.4 | PLPP2 or PLPP1 or PLPP3 | -
DGAT: Diacylglycerol Acyltransferase | R Total 3 Coenzyme A + Diglyceride → CoA + Triglyceride | cytoplasm | 1.14.19.1 | DGAT1 or DGAT2 | -